One subsystem of TBE6-bin-10 (celawson87/reverseEcology), a genome-scale metabolic model of an organism or community that the file does not name: 3 reactions and 2 genes.
The model file names no subsystems; reactions are grouped by the subsystem or pathway that their identifiers have in BiGG, VMH, KEGG or MetaCyc, so a group may be only a fragment of its pathway.

1. Hydorogen-peroxide:hydrogen-peroxide oxidoreductase, EC 1.11.1.21, 1.11.1.6
   4 O2 + 2 3-Hydroxyanthranilate <=> 2 H2O2 + 2 H+ + 2 O2- + Cinnavalininate  (cytosol)
   Genes: TBE6-bin-10_CDS_4106

2. rxn03366, EC 1.2.1.-
   H2O + NADP + 5-(2'-Formylethyl)-4,6-dihydroxypicolinate <=> NADPH + 2 H+ + 5-(2'-Carboxyethyl)-4,6-dihydroxypicolinate  (cytosol)
   Genes: TBE6-bin-10_CDS_5709

3. rxn03365, EC 1.2.1.-
   H2O + NAD + 5-(2'-Formylethyl)-4,6-dihydroxypicolinate <=> NADH + 2 H+ + 5-(2'-Carboxyethyl)-4,6-dihydroxypicolinate  (cytosol)
   Genes: TBE6-bin-10_CDS_5709

Genes: TBE6-bin-10_CDS_4106, TBE6-bin-10_CDS_5709

Subsystem: Tryptophan metabolism